105841.0 (lanl/friendlyNets): Nitrogen metabolism
Organism: Anaerostipes caccae
3 reactions and 2 genes.
The model file names no subsystems; reactions are grouped by the subsystem or pathway that their identifiers have in BiGG, VMH, KEGG or MetaCyc, so a group may be only a fragment of its pathway.

1. carbonate hydro-lyase (carbon-dioxide-forming), EC 4.2.1.1
   H+ + H2CO3 ⇌ H2O + CO2  (cytosol)
   Genes: UBS41603.1

2. ammonia:NAD+ oxidoreductase, EC 1.7.1.10, 1.7.99.1
   H2O + NAD + NH3 ⇌ Hydroxylamine + NADH + 2 H+  (cytosol)
   Genes: UBS41870.1

3. carbamate hydro-lyase, EC 3.5.1.110, 4.2.1.104
   Carbamate + 2 H+ → CO2 + NH3  (cytosol)